Bordetella_SEED_model (Devlin-Moyer/macaw): Valine, leucine and isoleucine degradation
Organism: an organism or community that the file does not name
17 reactions and 31 genes.
The model file names no subsystems; reactions are grouped by the subsystem or pathway that their identifiers have in BiGG, VMH, KEGG or MetaCyc, so a group may be only a fragment of its pathway.

1. (2S,3S)-3-hydroxy-2-methylbutanoyl-CoA:NAD+ oxidoreductase, EC 1.1.1.178, 1.1.1.35
   NAD + 2-methyl-3-hydroxy-butyryl-CoA <-> NADH + H+ + 2-Methylacetoacetyl-CoA  (cytosol_0)
   Genes: (unknown gene and (BP2770 or BP0669 or BP2038)) or (BP2770 or BP0669 or BP2038)

2. acetyl CoA propanoyl CoA 2 C acetyltransferase, EC 2.3.1.16, 2.3.1.9
   Acetyl-CoA + Propionyl-CoA <-> CoA + 2-Methylacetoacetyl-CoA  (cytosol_0)
   Genes: BP0668 or BP0447 or BP2059

3. S 3 Hydroxy 3 methylglutaryl CoA hydro lyase trans 3 methylglutaconyl CoA forming, EC 4.2.1.18
   HMG-CoA <-> H2O + 3-Methylglutaconyl-CoA  (cytosol_0)
   Genes: BP1702 or BP1702

4. 3-Methylcrotonoyl-CoA:carbon-dioxide ligase (ADP-forming), EC 6.4.1.4
   ATP + H2CO3 + Dimethylacryloyl-CoA <-> ADP + Phosphate + H+ + 3-Methylglutaconyl-CoA  (cytosol_0)
   Genes: BP0449 or (BP0448 and unknown gene)

5. L-Isoleucine:2-oxoglutarate aminotransferase, EC 2.6.1.42
   2-Oxoglutarate + L-Isoleucine <-> L-Glutamate + 3MOP  (cytosol_0)
   Genes: BP3398 or BP3571

6. L-Valine:2-oxoglutarate aminotransferase, EC 2.6.1.42, 2.6.1.6
   2-Oxoglutarate + L-Valine <-> L-Glutamate + 3-Methyl-2-oxobutanoate  (cytosol_0)
   Genes: BP3398 or BP3571

7. L-Leucine:2-oxoglutarate aminotransferase, EC 2.6.1.42, 2.6.1.6, 2.6.1.67
   2-Oxoglutarate + L-Leucine <-> L-Glutamate + 4MOP  (cytosol_0)
   Genes: BP3571 or BP3398

8. rxn07432, EC 1.2.4.4
   TPP + H+ + 4MOP -> CO2 + 3-Methyl-1-hydroxybutyl-TPP  (cytosol_0)
   Genes: BP0628 and BP0629

9. rxn07433, EC 1.2.4.4
   Lipoamide + 3-Methyl-1-hydroxybutyl-TPP <-> TPP + S-(3-Methylbutanoyl)-dihydrolipoamide-E  (cytosol_0)
   Genes: BP0629 and BP0628

10. rxn07431, EC 1.2.4.4
   Lipoamide + 2-Methyl-1-hydroxypropyl-TPP <-> TPP + S-(2-Methylpropionyl)-dihydrolipoamide  (cytosol_0)
   Genes: BP0628 and BP0629

11. rxn07434, EC 1.2.4.4
   TPP + H+ + 3MOP -> CO2 + 2-Methyl-1-hydroxybutyl-TPP  (cytosol_0)
   Genes: BP0628 and BP0629

12. rxn07435, EC 1.2.4.4
   Lipoamide + 2-Methyl-1-hydroxybutyl-TPP <-> TPP + S-(2-Methylbutanoyl)-dihydrolipoamide-E  (cytosol_0)
   Genes: BP0628 and BP0629

13. rxn07430, EC 1.2.4.4
   TPP + H+ + 3-Methyl-2-oxobutanoate -> CO2 + 2-Methyl-1-hydroxypropyl-TPP  (cytosol_0)
   Genes: BP0628 and BP0629

14. (S)-3-Hydroxyisobutyryl-CoA hydro-lyase, EC 4.2.1.17
   H2O + Methacrylyl-CoA <-> (S)-3-Hydroxyisobutyryl-CoA  (cytosol_0)
   Genes: BP3198 or BP2550 or BP3305 or BP3317 or BP1808 or BP0635 or BP3304 or BP0309 or BP3844 or BP0029 or BP1782 or BP0417 or BP3848 or BP0669 or BP2093 or BP0145

15. (S)-3-Hydroxyisobutyryl-CoA hydrolase, EC 3.1.2.4
   H2O + (S)-3-Hydroxyisobutyryl-CoA -> CoA + H+ + 3-Hydroxyisobutyrate  (cytosol_0)
   Genes: BP1446 or BP1446

16. (2S,3S)-3-Hydroxy-2-methylbutanoyl-CoA hydro-liase, EC 4.2.1.17
   2-methyl-3-hydroxy-butyryl-CoA <-> H2O + Tiglyl-CoA  (cytosol_0)
   Genes: BP3198 or BP2550 or BP3317 or BP3305 or BP1808 or BP0635 or BP3304 or BP0309 or BP3844 or BP0029 or BP1782 or BP0417 or BP0669 or BP3848 or BP2093 or BP0145

17. L-Alanine:3-oxopropanoate aminotransferase, EC 2.6.1.18
   L-Alanine + 3-Oxo-2-methylpropanoate <-> Pyruvate + L-3-Amino-isobutyrate  (cytosol_0)
   Genes: BP3157 or BP2305

Genes: BP0628, BP0629, BP1446, BP2770, BP0669, BP2038, BP1702, BP3398, BP3571, BP3198, BP2550, BP3305, BP3317, BP1808, BP0635, BP3304, BP0309, BP3844, BP0029, BP1782, BP0417, BP3848, BP2093, BP0145, BP3157, BP2305, BP0449, BP0448, BP0668, BP0447, BP2059